Pathway: Biosynthesis of nucleotide sugars - Pedobacter gandavensis
KEGG pathway pgj01250
Organism: Pedobacter gandavensis (Prokaryotes > Bacteria > Bacteroidota > Pedobacter)
The steps and any description are KEGG's general ones. This genome's genes are matched to them by orthology.
Class: Pathway map

## CMP-KDO biosynthesis, ribulose-5P => CMP-KDO (module M00063, complete in this genome)
(1) D-Ribulose 5-phosphate => D-Arabinose 5-phosphate. D-Arabinose 5-phosphate <=> D-Ribulose 5-phosphate (R01530, EC 5.3.1.13). Catalysed by arabinose-5-phosphate isomerase: QG516_05110.
(2) D-Arabinose 5-phosphate => 3-Deoxy-D-manno-octulosonate 8-phosphate. 3-Deoxy-D-manno-octulosonate 8-phosphate + Orthophosphate <=> Phosphoenolpyruvate + D-Arabinose 5-phosphate + H2O (R03254, EC 2.5.1.55). Catalysed by 2-dehydro-3-deoxyphosphooctonate aldolase (KDO 8-P synthase): kdsA (QG516_05100).
(3) 3-Deoxy-D-manno-octulosonate 8-phosphate => 3-Deoxy-D-manno-octulosonate. 3-Deoxy-D-manno-octulosonate 8-phosphate + H2O <=> 3-Deoxy-D-manno-octulosonate + Orthophosphate (R03350, EC 3.1.3.45). Catalysed by 3-deoxy-D-manno-octulosonate 8-phosphate phosphatase (KDO 8-P phosphatase): QG516_09695.
(4) 3-Deoxy-D-manno-octulosonate => CMP-3-deoxy-D-manno-octulosonate. CTP + 3-Deoxy-D-manno-octulosonate <=> Diphosphate + CMP-3-deoxy-D-manno-octulosonate (R03351, EC 2.7.7.38). Catalysed by 3-deoxy-manno-octulosonate cytidylyltransferase (CMP-KDO synthetase): kdsB (QG516_07365).

## dTDP-L-Rha biosynthesis, Glc-1P => dTDP-L-Rha (module M00793, complete in this genome)
(1) D-Glucose 1-phosphate => dTDP-glucose. dTTP + D-Glucose 1-phosphate <=> Diphosphate + dTDP-glucose (R02328, EC 2.7.7.24). Catalysed by glucose-1-phosphate thymidylyltransferase: rfbA (QG516_12510), rfbA (QG516_13380).
(2) dTDP-glucose => dTDP-4-oxo-6-deoxy-D-glucose. dTDP-glucose <=> dTDP-4-oxo-6-deoxy-D-glucose + H2O (R06513, EC 4.2.1.46). Catalysed by dTDP-glucose 4,6-dehydratase: rfbB (QG516_11745), QG516_11760, rfbB (QG516_12520).
(3) dTDP-4-oxo-6-deoxy-D-glucose <=> dTDP-4-dehydro-beta-L-rhamnose (R06514, EC 5.1.3.13). Catalysed by dTDP-4-dehydrorhamnose 3,5-epimerase: rfbC (QG516_16590).
(4) dTDP-4-dehydro-beta-L-rhamnose => dTDP-L-rhamnose. dTDP-L-rhamnose + NADP+ <=> dTDP-4-dehydro-beta-L-rhamnose + NADPH + H+ (R02777, EC 1.1.1.133). Catalysed by dTDP-4-dehydrorhamnose reductase: QG516_10465, rfbD (QG516_12515), QG516_13125.

## GDP-L-Fuc biosynthesis, GDP-Man => GDP-L-Fuc (module M01016, complete in this genome)
(1) GDP-mannose => GDP-4-dehydro-6-deoxy-D-mannose. GDP-mannose <=> GDP-4-dehydro-6-deoxy-D-mannose + H2O (R00888, EC 4.2.1.47). Catalysed by GDPmannose 4,6-dehydratase: gmd (QG516_13180).
(2) GDP-4-dehydro-6-deoxy-D-mannose => GDP-L-fucose. GDP-L-fucose + NADP+ <=> GDP-4-dehydro-6-deoxy-D-mannose + NADPH + H+ (R05692, EC 1.1.1.271). Catalysed by GDP-L-fucose synthase: QG516_14360.

## UDP-GlcA/GalA biosynthesis, UDP-Glc => UDP-GlcA => UDP-GalA (module M00999, complete in this genome)
(1) UDP-glucose => UDP-glucuronate. UDP-glucose + H2O + 2 NAD+ <=> UDP-glucuronate + 2 NADH + 2 H+ (R00286, EC 1.1.1.22). Catalysed by UDPglucose 6-dehydrogenase: QG516_11765, QG516_12530.
(2) UDP-glucuronate <=> UDP-D-galacturonate (R01385, EC 5.1.3.6). Catalysed by UDP-glucuronate 4-epimerase: QG516_05655, QG516_24270.

## UDP-MurNAc biosynthesis, Fru-6P => UDP-MurNAc (module M00995, partly present)
(1) D-Fructose 6-phosphate => D-Glucosamine 6-phosphate. L-Glutamine + D-Fructose 6-phosphate <=> L-Glutamate + D-Glucosamine 6-phosphate (R00768, EC 2.6.1.16). Catalysed by glutamine---fructose-6-phosphate transaminase (isomerizing): glmS (QG516_15650).
(2) D-Glucosamine 6-phosphate => alpha-D-Glucosamine 1-phosphate. Reaction R02060. No gene is listed for this step.
(3) alpha-D-Glucosamine 1-phosphate => N-Acetyl-alpha-D-glucosamine 1-phosphate. Reaction R05332. No gene is listed for this step.
(4) N-Acetyl-alpha-D-glucosamine 1-phosphate => UDP-N-acetyl-alpha-D-glucosamine. Reaction R00416. No gene is listed for this step.
(5) UDP-N-acetyl-alpha-D-glucosamine => UDP-N-acetyl-3-(1-carboxyvinyl)-D-glucosamine. Phosphoenolpyruvate + UDP-N-acetyl-alpha-D-glucosamine <=> UDP-N-acetyl-3-(1-carboxyvinyl)-D-glucosamine + Orthophosphate (R00660, EC 2.5.1.7). Catalysed by UDP-N-acetylglucosamine 1-carboxyvinyltransferase: murA (QG516_20260).
(6) UDP-N-acetyl-3-(1-carboxyvinyl)-D-glucosamine => UDP-N-acetylmuramate. UDP-N-acetylmuramate + NAD+ <=> UDP-N-acetyl-3-(1-carboxyvinyl)-D-glucosamine + NADH + H+ (R03191, EC 1.3.1.98). Catalysed by UDP-N-acetylmuramate dehydrogenase: murB (QG516_12245). Alternatively: UDP-N-acetylmuramate + NADP+ <=> UDP-N-acetyl-3-(1-carboxyvinyl)-D-glucosamine + NADPH + H+ (R03192, EC 1.3.1.98). Catalysed by UDP-N-acetylmuramate dehydrogenase: murB.

## UDP-Glc biosynthesis, Glc => UDP-Glc (module M00549, partly present)
(1) alpha-D-Glucose => alpha-D-Glucose 6-phosphate. ATP + alpha-D-Glucose <=> ADP + alpha-D-Glucose 6-phosphate (R01786, EC 2.7.1.2). Catalysed by glucokinase: QG516_06575. Alternatively: Polyphosphate + alpha-D-Glucose <=> Polyphosphate + alpha-D-Glucose 6-phosphate (R02189, EC 2.7.1.63). Catalysed by polyphosphate glucokinase: QG516_22785.
(2) alpha-D-Glucose 6-phosphate => D-Glucose 1-phosphate. D-Glucose 1-phosphate <=> alpha-D-Glucose 6-phosphate (R00959, EC 5.4.2.2). Catalysed by phosphoglucomutase: QG516_24430.
(3) D-Glucose 1-phosphate => UDP-glucose. Reaction R00289. No gene is listed for this step.

## GDP-D-Rha4N biosynthesis, Fru-6P => GDP-D-Rha4N (module M01006, partly present)
(1) D-Fructose 6-phosphate <=> D-Mannose 6-phosphate. Reaction R00772. No gene is listed for this step.
(2) D-Mannose 6-phosphate <=> D-Mannose 1-phosphate (R01818, EC 5.4.2.8). Catalysed by phosphomannomutase: glmM (QG516_20130).
(3) D-Mannose 1-phosphate => GDP-mannose. GTP + D-Mannose 1-phosphate <=> Diphosphate + GDP-mannose (R00885, EC 2.7.7.13). Catalysed by mannose-1-phosphate guanylyltransferase: QG516_05115, QG516_12535.
(4) GDP-mannose => GDP-4-dehydro-6-deoxy-D-mannose. Reaction R00888 (gmd), as in step 1 of module M01016.
(5) GDP-4-dehydro-6-deoxy-D-mannose => GDP-4-amino-4,6-dideoxy-alpha-D-mannose. Reaction R10460. No gene is listed for this step.

## UDP-L-FucNAc biosynthesis, UDP-GlcNAc => UDP-L-FucNAc (module M00923, partly present)
(1) UDP-N-acetyl-alpha-D-glucosamine => UDP-2-acetamido-2,6-dideoxy-beta-L-arabino-hexos-4-ulose. UDP-N-acetyl-alpha-D-glucosamine <=> UDP-2-acetamido-2,6-dideoxy-beta-L-arabino-hexos-4-ulose + H2O (R09697, EC 4.2.1.115). Catalysed by UDP-N-acetylglucosamine 4,6-dehydratase: QG516_13140.
(2) UDP-2-acetamido-2,6-dideoxy-beta-L-arabino-hexos-4-ulose => UDP-2-acetamido-2,6-dideoxy-beta-L-lyxo-4-hexulose. Reaction R12553. No gene is listed for this step.
(3) UDP-2-acetamido-2,6-dideoxy-beta-L-lyxo-4-hexulose => UDP-2-acetamido-2,6-dideoxy-beta-L-talose. Reaction R12552. No gene is listed for this step.
(4) UDP-2-acetamido-2,6-dideoxy-beta-L-talose <=> UDP-N-acetyl-beta-L-fucosamine (R10676, EC 5.1.3.28). Catalysed by UDP-N-acetyl-L-fucosamine synthase: wecB (QG516_13130).

## UDP-GalNAcA biosynthesis, UDP-GlcNAc => UDP-GalNAcA (module M01036, partly present)
(1) UDP-N-acetyl-alpha-D-glucosamine => UDP-N-acetyl-2-amino-2-deoxy-D-glucuronate. UDP-N-acetyl-alpha-D-glucosamine + 2 NAD+ + H2O <=> UDP-N-acetyl-2-amino-2-deoxy-D-glucuronate + 2 NADH + 2 H+ (R00421, EC 1.1.1.136). Catalysed by UDP-N-acetyl-D-glucosamine/UDP-N-acetyl-D-galactosamine dehydrogenase: QG516_05710, QG516_13260.
(2) UDP-N-acetyl-2-amino-2-deoxy-D-glucuronate <=> UDP-N-acetyl-D-galactosaminuronic acid. Reaction R08706. No gene is listed for this step.
(3) From the substrate of step 1: UDP-N-acetyl-alpha-D-glucosamine <=> UDP-N-acetyl-D-galactosamine. Reaction R00418. No gene is listed for this step.
(4) UDP-N-acetyl-D-galactosamine => UDP-N-acetyl-D-galactosaminuronic acid. UDP-N-acetyl-D-galactosamine + 2 NAD+ + H2O <=> UDP-N-acetyl-D-galactosaminuronic acid + 2 NADH + 2 H+ (R06894, EC 1.1.1.-). Catalysed by UDP-N-acetyl-D-glucosamine/UDP-N-acetyl-D-galactosamine dehydrogenase: QG516_05710, QG516_13260.

## Further reactions
D-glycero-beta-D-manno-Heptose 1,7-bisphosphate => D-glycero-beta-D-manno-Heptose 1-phosphate. D-glycero-beta-D-manno-Heptose 1,7-bisphosphate + H2O <=> D-glycero-beta-D-manno-Heptose 1-phosphate + Orthophosphate (R05647, EC 3.1.3.82). Catalysed by D-glycero-D-manno-heptose 1,7-bisphosphate phosphatase: QG516_00760.
D-glycero-alpha-D-manno-Heptose 1,7-bisphosphate => D-glycero-alpha-D-manno-Heptose 1-phosphate. D-glycero-alpha-D-manno-Heptose 1,7-bisphosphate + H2O <=> D-glycero-alpha-D-manno-Heptose 1-phosphate + Orthophosphate (R09771, EC 3.1.3.83). Catalysed by D-glycero-D-manno-heptose 1,7-bisphosphate phosphatase: QG516_00760.
1,6-Anhydro-N-acetyl-beta-muramate => N-Acetylmuramic acid 6-phosphate. ATP + 1,6-Anhydro-N-acetyl-beta-muramate + H2O <=> ADP + N-Acetylmuramic acid 6-phosphate (R12755, EC 2.7.1.170). Catalysed by anhydro-N-acetylmuramic acid kinase: QG516_13920.
alpha-D-Galactose => alpha-D-Galactose 1-phosphate. ATP + alpha-D-Galactose <=> ADP + alpha-D-Galactose 1-phosphate (R01092, EC 2.7.1.6). Catalysed by galactokinase: QG516_00805.
UDP-glucose <=> UDP-alpha-D-galactose (R00291, EC 5.1.3.2). Catalysed by UDP-glucose 4-epimerase: galE (QG516_11755).
D-Glucose 1-phosphate => ADP-glucose. ATP + D-Glucose 1-phosphate <=> Diphosphate + ADP-glucose (R00948, EC 2.7.7.27). Catalysed by glucose-1-phosphate adenylyltransferase: QG516_09060.
alpha-D-Glucose 6-phosphate <=> D-Fructose 6-phosphate (R13199, EC 5.3.1.9). Catalysed by glucose-6-phosphate isomerase: pgi (QG516_16450).
D-Fructose => D-Fructose 6-phosphate. ATP + D-Fructose <=> ADP + D-Fructose 6-phosphate (R00760, EC 2.7.1.4). Catalysed by fructokinase: QG516_02595.

## Modules complete in this genome
CMP-KDO biosynthesis, ribulose-5P => CMP-KDO (M00063)
dTDP-L-Rha biosynthesis, Glc-1P => dTDP-L-Rha (M00793)
GDP-L-Fuc biosynthesis, GDP-Man => GDP-L-Fuc (M01016)
UDP-GlcA/GalA biosynthesis, UDP-Glc => UDP-GlcA => UDP-GalA (M00999)
